AGORA2 Enterococcus faecium E1623: Vitamin B6 metabolism
Organism: Enterococcus faecium E1623
4 reactions and 5 genes.

reaction | equation | compartment | EC | gene rule | PMID
Erythrose 4-phosphate dehydrogenase | D-Erythrose 4-phosphate + H2O + NAD+ ⇌ 4-Phospho-D-erythronate + 2 H+ + NADH | cytosol | 1.2.1.72 | 1138906.3.1355.peg or 1138906.3.171.peg | -
Erythronate 4-phosphate (4per) dehydrogenase | 4-Phospho-D-erythronate + NAD+ ⇌ H+ + NADH + 2-Oxo-3-hydroxy-4-phosphobutanoate | cytosol | 1.1.1.290 | 1138906.3.1791_4.peg or 1138906.3.2063_4.peg | -
Pyridoxine biosynthesis glutamine amidotransferase | Glyceraldehyde 3-phosphate + L-glutamine + D-ribulose 5-phosphate(2-) → L-glutamate + 3 H2O + H+ + phosphate + Pyridoxal 5-phosphate | cytosol | 2.4.2.- | - | -
Pyridoxal Kinase | ATP + Pyridoxal → ADP + H+ + Pyridoxal 5-phosphate | cytosol | 2.7.1.35 | 1138906.3.819_12.peg | -

Genes: 1138906.3.1355.peg, 1138906.3.171.peg, 1138906.3.1791_4.peg, 1138906.3.2063_4.peg, 1138906.3.819_12.peg